A KEGG organism pathway
Organism: Pseudomonas eucalypticola (Prokaryotes > Bacteria > other Gammaproteobacteria > Pseudomonas) (part 6 of 10)
Derived from the reference map by orthology, which does not show that the pathway is active here.

[Reaction sequence 86 (genes listed for only part of it)]
1) Sedoheptulose 7-phosphate <=> D-glycero-beta-D-manno-Heptose 7-phosphate (R05645, EC 5.3.1.28). Catalysed by D-sedoheptulose 7-phosphate isomerase: HWQ56_24060.
2) D-glycero-beta-D-manno-Heptose 7-phosphate <=> D-glycero-beta-D-manno-Heptose 1,7-bisphosphate. ATP + D-glycero-beta-D-manno-Heptose 7-phosphate <=> ADP + D-glycero-beta-D-manno-Heptose 1,7-bisphosphate (R05646, EC 2.7.1.167). Catalysed by D-beta-D-heptose 7-phosphate kinase / D-beta-D-heptose 1-phosphate adenosyltransferase: hldE (HWQ56_02575).
3) D-glycero-beta-D-manno-Heptose 1,7-bisphosphate <=> D-glycero-beta-D-manno-Heptose 1-phosphate. D-glycero-beta-D-manno-Heptose 1,7-bisphosphate + H2O <=> D-glycero-beta-D-manno-Heptose 1-phosphate + Orthophosphate (R05647, EC 3.1.3.82). Catalysed by D-glycero-D-manno-heptose 1,7-bisphosphate phosphatase: gmhB (HWQ56_00060).
4) D-glycero-beta-D-manno-Heptose 1-phosphate <=> ADP-D-glycero-beta-D-manno-heptose. ATP + D-glycero-beta-D-manno-Heptose 1-phosphate <=> Diphosphate + ADP-D-glycero-beta-D-manno-heptose (R05644, EC 2.7.7.70). Catalysed by D-beta-D-heptose 7-phosphate kinase / D-beta-D-heptose 1-phosphate adenosyltransferase: hldE.
5) ADP-D-glycero-beta-D-manno-heptose <=> ADP-L-glycero-beta-D-manno-heptose. Reaction R05176. No gene is listed for this step.

[Reaction sequence 87 (genes listed for only part of it)]
1) L-Valine <=> 3-Methyl-2-oxobutanoic acid. Reaction R01214 (HWQ56_15680), as in step 5 of reaction sequence 73.
2) 3-Methyl-2-oxobutanoic acid <=> 2-Dehydropantoate. 5,10-Methylenetetrahydrofolate + 3-Methyl-2-oxobutanoic acid + H2O <=> Tetrahydrofolate + 2-Dehydropantoate (R01226, EC 2.1.2.11). Catalysed by 3-methyl-2-oxobutanoate hydroxymethyltransferase: panB (HWQ56_03920), panB (HWQ56_12325).
3) 2-Dehydropantoate <=> (R)-Pantoate. (R)-Pantoate + NADP+ <=> 2-Dehydropantoate + NADPH + H+ (R02472, EC 1.1.1.169). Catalysed by 2-dehydropantoate 2-reductase: HWQ56_11175, HWQ56_23925.
4) New starting compound: L-Aspartate <=> beta-Alanine. Reaction R00489. No gene is listed for this step.
5) (R)-Pantoate + beta-Alanine <=> Pantothenate. ATP + (R)-Pantoate + beta-Alanine <=> AMP + Diphosphate + Pantothenate (R02473, EC 6.3.2.1). Catalysed by pantoate--beta-alanine ligase: HWQ56_03915.

[Reaction sequence 88 (genes listed for only part of it)]
1) L-Glutamate <=> 4-Aminobutanoate. Reaction R00261. No gene is listed for this step.
2) 4-Aminobutanoate <=> Succinate semialdehyde. 4-Aminobutanoate + 2-Oxoglutarate <=> Succinate semialdehyde + L-Glutamate (R01648, EC 2.6.1.19). Catalysed by 4-aminobutyrate aminotransferase / (S)-3-amino-2-methylpropionate transaminase / 5-aminovalerate transaminase: gabT; 5-aminovalerate/4-aminobutyrate aminotransferase: gabT.
3) Succinate semialdehyde <=> Succinate. Succinate semialdehyde + NAD+ + H2O <=> Succinate + NADH + H+ (R00713, EC 1.2.1.16, 1.2.1.24). Catalysed by succinate-semialdehyde dehydrogenase / glutarate-semialdehyde dehydrogenase: gabD, HWQ56_14750, HWQ56_16945, HWQ56_18835; succinate-semialdehyde dehydrogenase: HWQ56_11150. Alternatively: Succinate semialdehyde + NADP+ + H2O <=> Succinate + NADPH + H+ (R00714, EC 1.2.1.16, 1.2.1.79). Catalysed by succinate-semialdehyde dehydrogenase / glutarate-semialdehyde dehydrogenase: gabD, HWQ56_14750, HWQ56_16945, HWQ56_18835; succinate-semialdehyde dehydrogenase: HWQ56_11150.

[Reaction sequence 89]
1) Dimethylallyl diphosphate + Isopentenyl diphosphate <=> Geranyl diphosphate. Dimethylallyl diphosphate + Isopentenyl diphosphate <=> Diphosphate + Geranyl diphosphate (R01658, EC 2.5.1.1). Catalysed by geranylgeranyl diphosphate synthase, type II: HWQ56_25610.
2) Geranyl diphosphate + Isopentenyl diphosphate <=> trans,trans-Farnesyl diphosphate. Geranyl diphosphate + Isopentenyl diphosphate <=> Diphosphate + trans,trans-Farnesyl diphosphate (R02003, EC 2.5.1.10). Catalysed by geranylgeranyl diphosphate synthase, type II: HWQ56_25610.
3) trans,trans-Farnesyl diphosphate + Isopentenyl diphosphate <=> Geranylgeranyl diphosphate. trans,trans-Farnesyl diphosphate + Isopentenyl diphosphate <=> Diphosphate + Geranylgeranyl diphosphate (R02061, EC 2.5.1.29). Catalysed by geranylgeranyl diphosphate synthase, type II: HWQ56_25610.

[Reaction sequence 90 (genes listed for only part of it)]
1) L-Methionine <=> S-Adenosyl-L-methionine. Orthophosphate + Diphosphate + S-Adenosyl-L-methionine <=> ATP + L-Methionine + H2O (R00177, EC 2.5.1.6). Catalysed by S-adenosylmethionine synthetase: HWQ56_26875.
2) S-Adenosyl-L-methionine <=> S-Adenosyl-L-homocysteine. S-Adenosyl-L-methionine + DNA cytosine <=> S-Adenosyl-L-homocysteine + 5-Methylcytosine in DNA (R04858, EC 2.1.1.37). Catalysed by DNA (cytosine-5)-methyltransferase 1: HWQ56_19600.
3) S-Adenosyl-L-homocysteine <=> L-Homocysteine. S-Adenosyl-L-homocysteine + H2O <=> Adenosine + L-Homocysteine (R00192, EC 3.13.2.1). Catalysed by adenosylhomocysteinase: HWQ56_26915.
4) L-Serine + L-Homocysteine <=> L-Cystathionine. Reaction R01290. No gene is listed for this step.

[Reaction sequence 91 (genes listed for only part of it)]
1) Putrescine <=> gamma-L-Glutamylputrescine. Reaction R07414. No gene is listed for this step.
2) gamma-L-Glutamylputrescine <=> gamma-Glutamyl-gamma-aminobutyraldehyde. gamma-L-Glutamylputrescine + H2O + Oxygen <=> gamma-Glutamyl-gamma-aminobutyraldehyde + Ammonia + Hydrogen peroxide (R07415, EC 1.4.3.-). Catalysed by gamma-glutamylputrescine oxidase: HWQ56_19790, HWQ56_22890.
3) gamma-Glutamyl-gamma-aminobutyraldehyde <=> 4-(L-gamma-Glutamylamino)butanoate. gamma-Glutamyl-gamma-aminobutyraldehyde + NAD+ + H2O <=> 4-(L-gamma-Glutamylamino)butanoate + NADH + H+ (R07417, EC 1.2.1.99). Catalysed by 4-(gamma-glutamylamino)butanal dehydrogenase: HWQ56_12060. Alternatively: gamma-Glutamyl-gamma-aminobutyraldehyde + NADP+ + H2O <=> 4-(L-gamma-Glutamylamino)butanoate + NADPH + H+ (R07418, EC 1.2.1.99). Catalysed by 4-(gamma-glutamylamino)butanal dehydrogenase: HWQ56_12060.
4) 4-(L-gamma-Glutamylamino)butanoate <=> 4-Aminobutanoate. Reaction R07419. No gene is listed for this step.

[Reaction sequence 92 (genes listed for only part of it)]
1) Tetrahydrofolate <=> 5,10-Methylenetetrahydrofolate. Reaction R00945 (HWQ56_23230, HWQ56_24910, HWQ56_26605), as in step 4 of reaction sequence 24.
2) 5,10-Methylenetetrahydrofolate <=> 5,10-Methenyltetrahydrofolate. 5,10-Methylenetetrahydrofolate + NADP+ <=> 5,10-Methenyltetrahydrofolate + NADPH (R01220, EC 1.5.1.5). Catalysed by methylenetetrahydrofolate dehydrogenase (NADP+) / methenyltetrahydrofolate cyclohydrolase: folD (HWQ56_04205), folD (HWQ56_20270).
3) 5,10-Methenyltetrahydrofolate <=> 10-Formyltetrahydrofolate. 5,10-Methenyltetrahydrofolate + H2O <=> 10-Formyltetrahydrofolate + H+ (R01655, EC 3.5.4.9). Catalysed by methylenetetrahydrofolate dehydrogenase (NADP+) / methenyltetrahydrofolate cyclohydrolase: folD.
4) 10-Formyltetrahydrofolate <=> Tetrahydrofolate. Reaction R00943. No gene is listed for this step.

[Reaction sequence 93 (genes listed for only part of it)]
1) Pyruvate <=> (R)-2-Methylmalate. Reaction R07399. No gene is listed for this step.
2) (R)-2-Methylmalate <=> 2-Methylmaleate. (R)-2-Methylmalate <=> 2-Methylmaleate + H2O (R03896, EC 4.2.1.35). Catalysed by 3-isopropylmalate/(R)-2-methylmalate dehydratase large subunit: leuC; 3-isopropylmalate/(R)-2-methylmalate dehydratase small subunit: leuD.
3) 2-Methylmaleate <=> D-erythro-3-Methylmalate. 2-Methylmaleate + H2O <=> D-erythro-3-Methylmalate (R03898, EC 4.2.1.35). Catalysed by 3-isopropylmalate/(R)-2-methylmalate dehydratase large subunit: leuC; 3-isopropylmalate/(R)-2-methylmalate dehydratase small subunit: leuD.
4) D-erythro-3-Methylmalate <=> 2-Oxobutanoate. 2-Oxobutanoate + CO2 + NADH + H+ <=> D-erythro-3-Methylmalate + NAD+ (R00994, EC 1.1.1.85). Catalysed by 3-isopropylmalate dehydrogenase: leuB.

[Reaction sequence 94 (genes listed for only part of it)]
1) Putrescine <=> N-Acetylputrescine. Reaction R01156. No gene is listed for this step.
2) N-Acetylputrescine <=> N4-Acetylaminobutanal. N-Acetylputrescine + H2O + Oxygen <=> N4-Acetylaminobutanal + Ammonia + Hydrogen peroxide (R04025, EC 1.4.3.4). Catalysed by monoamine oxidase: HWQ56_13385.
3) N4-Acetylaminobutanal <=> 4-Acetamidobutanoate. N4-Acetylaminobutanal + NAD+ + H2O <=> 4-Acetamidobutanoate + NADH + H+ (R05050, EC 1.2.1.3). Catalysed by aldehyde dehydrogenase (NAD+): HWQ56_16920.
4) 4-Acetamidobutanoate <=> 4-Aminobutanoate. Reaction R01987. No gene is listed for this step.

[Reaction sequence 95 (genes listed for only part of it)]
1) Triacylglycerol <=> 1,2-Diacyl-sn-glycerol. Triacylglycerol + H2O <=> 1,2-Diacyl-sn-glycerol + Fatty acid (R02250, EC 3.1.1.3). Catalysed by triacylglycerol lipase: HWQ56_02995.
2) 1,2-Diacyl-sn-glycerol <=> 1-Acylglycerol. 1,2-Diacyl-sn-glycerol + H2O <=> 1-Acylglycerol + Fatty acid (R02687, EC 3.1.1.3). Catalysed by triacylglycerol lipase: HWQ56_02995.
3) 1-Acylglycerol <=> Glycerol. Reaction R01351. No gene is listed for this step.

[Reaction sequence 96 (genes listed for only part of it)]
1) D-Galactose <=> alpha-D-Galactose (R10619, EC 5.1.3.3). Catalysed by aldose 1-epimerase: HWQ56_16020, HWQ56_17045.
2) alpha-D-Galactose <=> alpha-D-Galactose 1-phosphate. Reaction R01092. No gene is listed for this step.
3) alpha-D-Galactose 1-phosphate + UDP-glucose <=> UDP-alpha-D-galactose + D-Glucose 1-phosphate. Reaction R00955. No gene is listed for this step.
4) UDP-alpha-D-galactose <=> UDP-glucose. UDP-glucose <=> UDP-alpha-D-galactose (R00291, EC 5.1.3.2). Catalysed by UDP-glucose 4-epimerase: HWQ56_25725.

[Reaction sequence 97 (genes listed for only part of it)]
1) Phosphatidate <=> CDP-diacylglycerol. CTP + Phosphatidate <=> Diphosphate + CDP-diacylglycerol (R01799, EC 2.7.7.41). Catalysed by phosphatidate cytidylyltransferase: HWQ56_22115.
2) CDP-diacylglycerol <=> Phosphatidylserine. CDP-diacylglycerol + L-Serine <=> CMP + Phosphatidylserine (R01800, EC 2.7.8.8). Catalysed by CDP-diacylglycerol---serine O-phosphatidyltransferase: pssA (HWQ56_04045).
3) Phosphatidylserine <=> Phosphatidylethanolamine. Reaction R02055. No gene is listed for this step.

[Reaction sequence 98]
1) Starch <=> D-Glucose 1-phosphate. Starch + Orthophosphate <=> Amylose + D-Glucose 1-phosphate (R02111, EC 2.4.1.1). Catalysed by glycogen phosphorylase: HWQ56_02045; 4-alpha-glucanotransferase: malQ (HWQ56_18060).
2) D-Glucose 1-phosphate <=> D-Glucose 6-phosphate (R08639, EC 5.4.2.2). Catalysed by phosphoglucomutase: HWQ56_12370; phosphomannomutase / phosphoglucomutase: HWQ56_27985.

[Reaction sequence 99 (genes listed for only part of it)]
1) Sedoheptulose 7-phosphate <=> D-glycero-alpha-D-manno-Heptose 7-phosphate (R09769, EC 5.3.1.28). Catalysed by D-sedoheptulose 7-phosphate isomerase: HWQ56_24060.
2) D-glycero-alpha-D-manno-Heptose 7-phosphate <=> D-glycero-alpha-D-manno-Heptose 1,7-bisphosphate. Reaction R09770. No gene is listed for this step.
3) D-glycero-alpha-D-manno-Heptose 1,7-bisphosphate <=> D-glycero-alpha-D-manno-Heptose 1-phosphate. D-glycero-alpha-D-manno-Heptose 1,7-bisphosphate + H2O <=> D-glycero-alpha-D-manno-Heptose 1-phosphate + Orthophosphate (R09771, EC 3.1.3.83). Catalysed by D-glycero-D-manno-heptose 1,7-bisphosphate phosphatase: gmhB.
4) D-glycero-alpha-D-manno-Heptose 1-phosphate <=> GDP-D-glycero-alpha-D-manno-heptose. Reaction R09772. No gene is listed for this step.

[Reaction sequence 100 (genes listed for only part of it)]
1) Lycopene <=> gamma-Carotene. Reaction R05341. No gene is listed for this step.
2) gamma-Carotene <=> beta-Carotene. Reaction R03824. No gene is listed for this step.
3) beta-Carotene => beta-Cryptoxanthin. beta-Carotene + 2 Reduced ferredoxin + H+ + Oxygen <=> beta-Cryptoxanthin + 2 Oxidized ferredoxin + H2O (R07558, EC 1.14.15.24). Catalysed by beta-carotene 3-hydroxylase: HWQ56_13010.
4) beta-Cryptoxanthin => Zeaxanthin. beta-Cryptoxanthin + 2 Reduced ferredoxin + H+ + Oxygen <=> Zeaxanthin + 2 Oxidized ferredoxin + H2O (R07559, EC 1.14.15.24). Catalysed by beta-carotene 3-hydroxylase: HWQ56_13010.

[Further reactions]
3-Hydroxypropionyl-CoA <=> Propenoyl-CoA. 3-Hydroxypropionyl-CoA <=> Propenoyl-CoA + H2O (R03045, EC 4.2.1.17). Catalysed by enoyl-CoA hydratase: HWQ56_15140, HWQ56_16635; 3-hydroxyacyl-CoA dehydrogenase / enoyl-CoA hydratase / 3-hydroxybutyryl-CoA epimerase / enoyl-CoA isomerase: fadB.
Propenoyl-CoA <=> Propanoyl-CoA. Propanoyl-CoA + NADP+ <=> Propenoyl-CoA + NADPH + H+ (R00919, EC 1.3.1.-). Catalysed by acrylyl-CoA reductase (NADPH): HWQ56_13685.
2-Hydroxymuconate <=> gamma-Oxalocrotonate (R03966, EC 5.3.2.6). Catalysed by 4-oxalocrotonate tautomerase: HWQ56_04435.
2-Hydroxy-5-methyl-cis,cis-muconate <=> 2-Oxo-5-methyl-cis-muconate (R05389, EC 5.3.2.6). Catalysed by 4-oxalocrotonate tautomerase: HWQ56_04435.
3-Oxo-OPC8-CoA <=> OPC6-CoA. OPC6-CoA + Acetyl-CoA <=> CoA + 3-Oxo-OPC8-CoA (R07891, EC 2.3.1.16). Catalysed by acetyl-CoA acyltransferase: fadA, HWQ56_21510.
3-Oxo-OPC6-CoA <=> OPC4-CoA. OPC4-CoA + Acetyl-CoA <=> CoA + 3-Oxo-OPC6-CoA (R07895, EC 2.3.1.16). Catalysed by acetyl-CoA acyltransferase: fadA, HWQ56_21510.
3-Oxo-OPC4-CoA <=> (+)-7-Isojasmonic acid CoA. (+)-7-Isojasmonic acid CoA + Acetyl-CoA <=> CoA + 3-Oxo-OPC4-CoA (R07899, EC 2.3.1.16). Catalysed by acetyl-CoA acyltransferase: fadA, HWQ56_21510.
(R)-3-Hydroxybutanoyl-CoA <=> Crotonoyl-CoA. (R)-3-Hydroxybutanoyl-CoA <=> Crotonoyl-CoA + H2O (R03027, EC 4.2.1.55). Catalysed by 3-hydroxybutyryl-CoA dehydratase: HWQ56_06395.
2-Oxoglutarate <=> L-Glutamate. L-Glutamate + NADP+ + H2O <=> 2-Oxoglutarate + Ammonia + NADPH + H+ (R00248, EC 1.4.1.13). Catalysed by glutamate synthase (NADPH) large chain: gltB (HWQ56_02360); glutamate synthase (NADPH) small chain: HWQ56_02365.
D-Erythrose 4-phosphate + Glycerone phosphate <=> Sedoheptulose 1,7-bisphosphate. Sedoheptulose 1,7-bisphosphate <=> Glycerone phosphate + D-Erythrose 4-phosphate (R01829, EC 4.1.2.13). Catalysed by fructose-bisphosphate aldolase, class I: HWQ56_14320; fructose-bisphosphate aldolase, class II: fba.
5'-Methylthioadenosine <=> S-Methyl-5-thio-D-ribose 1-phosphate. 5'-Methylthioadenosine + Orthophosphate <=> Adenine + S-Methyl-5-thio-D-ribose 1-phosphate (R01402, EC 2.4.2.28). Catalysed by purine-nucleoside/S-methyl-5'-thioadenosine phosphorylase / adenosine deaminase: pgeF.
S-Methyl-5-thio-D-ribose 1-phosphate <=> S-Methyl-5-thio-D-ribulose 1-phosphate (R04420, EC 5.3.1.23). Catalysed by methylthioribose-1-phosphate isomerase: mtnA (HWQ56_21440).
1,2-Dihydroxy-5-(methylthio)pent-1-en-3-one <=> 4-Methylthio-2-oxobutanoic acid. 1,2-Dihydroxy-5-(methylthio)pent-1-en-3-one + Oxygen <=> 4-Methylthio-2-oxobutanoic acid + Formate (R07364, EC 1.13.11.54). Catalysed by 1,2-dihydroxy-3-keto-5-methylthiopentene dioxygenase: HWQ56_21160.
4-Methylthio-2-oxobutanoic acid <=> L-Methionine. 4-Methylthio-2-oxobutanoic acid + L-Glutamate <=> L-Methionine + 2-Oxoglutarate (R07396, EC 2.6.1.57). Catalysed by aromatic-amino-acid transaminase: HWQ56_19050, HWQ56_20455.
trans-Anhydromevalonate 5-phosphate <=> Isopentenyl phosphate. trans-Anhydromevalonate 5-phosphate <=> Isopentenyl phosphate + CO2 (R12895, EC 4.1.1.126). Catalysed by flavin prenyltransferase: HWQ56_25485.
Phosphoenolpyruvate <=> Pyruvate. ATP + Pyruvate <=> ADP + Phosphoenolpyruvate (R00200, EC 2.7.1.40). Catalysed by pyruvate kinase: pyk (HWQ56_23705).
1,4-Dihydroxy-2-naphthoyl-CoA <=> 1,4-Dihydroxy-2-naphthoate. 1,4-Dihydroxy-2-naphthoyl-CoA + H2O <=> 1,4-Dihydroxy-2-naphthoate + CoA (R07262, EC 3.1.2.28). Catalysed by 1,4-dihydroxy-2-naphthoyl-CoA hydrolase: HWQ56_08795.
Hydroxypyruvate <=> D-Glycerate. D-Glycerate + NAD+ <=> Hydroxypyruvate + NADH + H+ (R01388, EC 1.1.1.29, 1.1.1.81). Catalysed by glycerate dehydrogenase: HWQ56_04705; glyoxylate/hydroxypyruvate/2-ketogluconate reductase: HWQ56_04945; glyoxylate/hydroxypyruvate reductase: HWQ56_16940.
D-Glycerate <=> 2-Phospho-D-glycerate. D-Glycerate + ATP <=> 2-Phospho-D-glycerate + ADP (R08572, EC 2.7.1.165). Catalysed by glycerate 2-kinase: HWQ56_15650.
2-Phosphoglycolate <=> Glycolate. 2-Phosphoglycolate + H2O <=> Glycolate + Orthophosphate (R01334, EC 3.1.3.18). Catalysed by phosphoglycolate phosphatase: HWQ56_00235, HWQ56_20705, HWQ56_26110.
Glycolate + Oxygen <=> Glyoxylate + Hydrogen peroxide (R00475, EC 1.1.3.15). Catalysed by glycolate dehydrogenase FAD-linked subunit: glcD (HWQ56_17445); glycolate dehydrogenase FAD-binding subunit: glcE (HWQ56_17450); glycolate dehydrogenase iron-sulfur subunit: glcF (HWQ56_17455).
Glyoxylate + L-Glutamate <=> 2-Oxoglutarate + Glycine. Glycine + 2-Oxoglutarate <=> Glyoxylate + L-Glutamate (R00372, EC 2.6.1.-). Catalysed by 2-aminoadipate transaminase: HWQ56_07820, HWQ56_21220.
Glyoxylate <=> Glycine. L-Alanine + Glyoxylate <=> Pyruvate + Glycine (R00369, EC 2.6.1.-). Catalysed by 2-aminoadipate transaminase: HWQ56_07820, HWQ56_21220.
Hydroxypyruvate <=> D-Glycerate. D-Glycerate + NADP+ <=> Hydroxypyruvate + NADPH + H+ (R01392, EC 1.1.1.79, 1.1.1.81). Catalysed by glyoxylate/hydroxypyruvate/2-ketogluconate reductase: HWQ56_04945; glyoxylate/hydroxypyruvate reductase: HWQ56_16940.
alpha-D-Sedoheptulopyranose 7-phosphate <=> 2-epi-5-epi-Valiolone. alpha-D-Sedoheptulopyranose 7-phosphate <=> 2-epi-5-epi-Valiolone + Orthophosphate (R10937, EC 4.2.3.152). Catalysed by 2-epi-5-epi-valiolone synthase: HWQ56_09190.
2-epi-5-epi-Valiolone <=> 2-epi-5-epi-Valiolone 7-phosphate. ATP + 2-epi-5-epi-Valiolone <=> ADP + 2-epi-5-epi-Valiolone 7-phosphate (R11185, EC 2.7.1.188). Catalysed by 2-epi-5-epi-valiolone 7-kinase: HWQ56_09185.
5-epi-Valiolone 7-phosphate <=> 5-epi-Valiolol 7-phosphate. 5-epi-Valiolone 7-phosphate + NADH + H+ <=> 5-epi-Valiolol 7-phosphate + NAD+ (R11243, EC 1.1.1.-). Catalysed by 2-epi-valiolone-7-phosphate 1-reductase: HWQ56_09180.
5-epi-Valiolol 7-phosphate <=> 1-epi-Valienol 7-phosphate (R11244). Catalysed by cyclitol oxidoreductase: HWQ56_09175.
Uridine <=> alpha-D-Ribose 1-phosphate. Uridine + Orthophosphate <=> Uracil + alpha-D-Ribose 1-phosphate (R01876, EC 2.4.2.2). Catalysed by purine/pyrimidine-nucleoside phosphorylase: HWQ56_08480.
Demethylmenaquinol <=> Menaquinol. Demethylmenaquinol + S-Adenosyl-L-methionine <=> Menaquinol + S-Adenosyl-L-homocysteine (R09736, EC 2.1.1.163). Catalysed by demethylmenaquinone methyltransferase / 2-methoxy-6-polyprenyl-1,4-benzoquinol methylase: ubiE.
D-Xylulose <=> D-Xylulose 5-phosphate. ATP + D-Xylulose <=> ADP + D-Xylulose 5-phosphate (R01639, EC 2.7.1.17). Catalysed by xylulokinase: xylB (HWQ56_13185).
trans-Cinnamate <=> cis-3-(3-Carboxyethenyl)-3,5-cyclohexadiene-1,2-diol. trans-Cinnamate + Oxygen + NADH + H+ <=> cis-3-(3-Carboxyethenyl)-3,5-cyclohexadiene-1,2-diol + NAD+ (R06783, EC 1.14.12.19). Catalysed by 3-phenylpropionate/trans-cinnamate dioxygenase ferredoxin reductase component: HWQ56_19030; 3-phenylpropionate/trans-cinnamate dioxygenase ferredoxin component: HWQ56_19035.
trans-3-Hydroxycinnamate <=> trans-2,3-Dihydroxycinnamate. trans-3-Hydroxycinnamate + Oxygen + NADH + H+ <=> trans-2,3-Dihydroxycinnamate + H2O + NAD+ (R06787, EC 1.14.13.127). Catalysed by 3-(3-hydroxy-phenyl)propionate hydroxylase: HWQ56_09855.
Coproporphyrin III <=> Fe-coproporphyrin III. Fe-coproporphyrin III + 2 H+ <=> Coproporphyrin III + Fe2+ (R11329, EC 4.99.1.9). Catalysed by protoporphyrin/coproporphyrin ferrochelatase: hemH.
Oxaloacetate <=> L-Aspartate. L-Aspartate + 2-Oxoglutarate <=> Oxaloacetate + L-Glutamate (R00355, EC 2.6.1.1). Catalysed by aspartate aminotransferase: HWQ56_17110; aspartate aminotransferase: HWQ56_07025.
Pyruvate <=> L-Alanine. L-Alanine + 2-Oxoglutarate <=> Pyruvate + L-Glutamate (R00258, EC 2.6.1.2). Catalysed by alanine-synthesizing transaminase: HWQ56_20955.
N-Acetyl-L-citrulline <=> L-Citrulline. N-Acetyl-L-citrulline + H2O <=> Acetate + L-Citrulline (R09107, EC 3.5.1.16). Catalysed by acetylornithine deacetylase: argE.
Anthraniloyl-CoA <=> 2-Methylquinolin-4-ol. Anthraniloyl-CoA + 2 Malonyl-CoA <=> 2-Methylquinolin-4-ol + 3 CO2 + 3 CoA (R12049, EC 2.3.1.-). Catalysed by acyl carrier protein: HWQ56_06525, HWQ56_09280, acpP (HWQ56_20665).
Indoleglycerol phosphate <=> Indole. Indoleglycerol phosphate <=> Indole + D-Glyceraldehyde 3-phosphate (R02340, EC 4.2.1.20). Catalysed by tryptophan synthase alpha chain: HWQ56_00175; tryptophan synthase beta chain: trpB.
Acetyl phosphate <=> Acetyl-CoA. Acetyl-CoA + Orthophosphate <=> CoA + Acetyl phosphate (R00230, EC 2.3.1.8). Catalysed by phosphate acetyltransferase: pta (HWQ56_04740).
Acetate <=> Acetyl-CoA. ATP + Acetate + CoA <=> AMP + Diphosphate + Acetyl-CoA (R00235, EC 6.2.1.1). Catalysed by acetyl-CoA synthetase: acs (HWQ56_03905), acs (HWQ56_07050).
L-Gulonate <=> L-Gulono-1,4-lactone. L-Gulono-1,4-lactone + H2O <=> L-Gulonate (R02933, EC 3.1.1.17). Catalysed by gluconolactonase: HWQ56_11975.
2-Amino-3-carboxymuconate semialdehyde <=> 2-Aminomuconate semialdehyde. 2-Amino-3-carboxymuconate semialdehyde <=> 2-Aminomuconate semialdehyde + CO2 (R04323, EC 4.1.1.45). Catalysed by aminocarboxymuconate-semialdehyde decarboxylase: HWQ56_09870.
5,10-Methylenetetrahydrofolate <=> 5-Methyltetrahydrofolate. 5-Methyltetrahydrofolate + NAD+ <=> 5,10-Methylenetetrahydrofolate + NADH + H+ (R07168, EC 1.5.1.54). Catalysed by methylenetetrahydrofolate reductase (NADH): metF (HWQ56_26920).
L-4-Hydroxyphenylglycine + L-Arginine + L-Serine <=> Nocardicin G. 5 ATP + 3 L-4-Hydroxyphenylglycine + L-Arginine + L-Serine + H2O <=> 5 AMP + 5 Diphosphate + Nocardicin G + L-4-Hydroxyphenylglycyl-L-arginine (R10880). Catalysed by MbtH protein: HWQ56_11565, HWQ56_12505.
D-Glyceraldehyde 3-phosphate <=> 3-Phospho-D-glycerate. D-Glyceraldehyde 3-phosphate + NADP+ + H2O <=> 3-Phospho-D-glycerate + NADPH + H+ (R01058, EC 1.2.1.9). Catalysed by glyceraldehyde-3-phosphate dehydrogenase (NADP+): HWQ56_15395.
5-Aminopentanal <=> 5-Aminopentanoate. 5-Aminopentanal + NAD+ + H2O <=> 5-Aminopentanoate + NADH + H+ (R12215, EC 1.2.1.19). Catalysed by aminobutyraldehyde dehydrogenase: HWQ56_06055, HWQ56_06080.
Thiamin monophosphate <=> Thiamine. Thiamin monophosphate + H2O <=> Thiamine + Orthophosphate (R02135, EC 3.1.3.100). Catalysed by ribosome biogenesis GTPase / thiamine phosphate phosphatase: rsgA (HWQ56_02720).
2-trans,6-trans-Farnesal <=> Farnesoic acid. 2-trans,6-trans-Farnesal + NAD+ + H2O <=> Farnesoic acid + NADH + H+ (R08146, EC 1.2.1.3). Catalysed by aldehyde dehydrogenase (NAD+): HWQ56_16920.
3-Ureidopropionate <=> beta-Alanine. 3-Ureidopropionate + H2O <=> beta-Alanine + CO2 + Ammonia (R00905, EC 3.5.1.6). Catalysed by beta-ureidopropionase / N-carbamoyl-L-amino-acid hydrolase: HWQ56_13790.
(R)-3-Ureidoisobutyrate <=> (R)-3-Amino-2-methylpropanoate. (R)-3-Ureidoisobutyrate + H2O <=> (R)-3-Amino-2-methylpropanoate + CO2 + Ammonia (R04666, EC 3.5.1.6). Catalysed by beta-ureidopropionase / N-carbamoyl-L-amino-acid hydrolase: HWQ56_13790.
L-Threonine <=> 2-Oxobutanoate. L-Threonine <=> 2-Oxobutanoate + Ammonia (R00996, EC 4.3.1.19). Catalysed by threonine dehydratase: HWQ56_12795, ilvA.
7,8-Dihydroneopterin 3'-triphosphate <=> 6-Pyruvoyltetrahydropterin. 7,8-Dihydroneopterin 3'-triphosphate <=> 6-Pyruvoyltetrahydropterin + Triphosphate (R04286, EC 4.2.3.12). Catalysed by 6-pyruvoyltetrahydropterin/6-carboxytetrahydropterin synthase: queD.
4-Chloro-L-lysine <=> 2-Amino-4-chloro-4-pentenoic acid. 4-Chloro-L-lysine + Reduced acceptor + Oxygen <=> 2-Amino-4-chloro-4-pentenoic acid + Acceptor + Formaldehyde + Ammonia + H2O (R12408, EC 1.14.99.-). Catalysed by 4-chloro-allylglycine synthase: HWQ56_12235.
Ammonia <=> L-Glutamine. ATP + L-Glutamate + Ammonia <=> ADP + Orthophosphate + L-Glutamine (R00253, EC 6.3.1.2). Catalysed by glutamine synthetase: glnA (HWQ56_02025), glnT (HWQ56_04220), HWQ56_04710, HWQ56_22900, HWQ56_27680, HWQ56_27690.
L-Aspartate 4-semialdehyde <=> L-2,4-Diaminobutanoate. L-Glutamate + L-Aspartate 4-semialdehyde <=> 2-Oxoglutarate + L-2,4-Diaminobutanoate (R06977, EC 2.6.1.76). Catalysed by diaminobutyrate-2-oxoglutarate transaminase: HWQ56_05745, HWQ56_11560.
Propanoyl-CoA <=> Propenoyl-CoA. Electron-transferring flavoprotein + Propanoyl-CoA <=> Reduced electron-transferring flavoprotein + Propenoyl-CoA (R04432, EC 1.3.8.1). Catalysed by butyryl-CoA dehydrogenase: HWQ56_16640, HWQ56_18710.
3-Oxopropanoate <=> Acetyl-CoA. 3-Oxopropanoate + CoA + NAD+ <=> Acetyl-CoA + CO2 + NADH + H+ (R00705, EC 1.2.1.18, 1.2.1.27). Catalysed by malonate-semialdehyde dehydrogenase (acetylating) / methylmalonate-semialdehyde dehydrogenase: HWQ56_03510, HWQ56_04130, HWQ56_18815.
3-Oxopropanoate <=> Acetyl-CoA. 3-Oxopropanoate + CoA + NADP+ <=> Acetyl-CoA + CO2 + NADPH + H+ (R00706, EC 1.2.1.18). Catalysed by malonate-semialdehyde dehydrogenase (acetylating) / methylmalonate-semialdehyde dehydrogenase: HWQ56_03510, HWQ56_04130, HWQ56_18815.
Reduced FMN <=> FMN. Reduced FMN + NAD+ <=> FMN + NADH + H+ (R05705, EC 1.5.1.36). Catalysed by 4-hydroxyphenylacetate 3-hydroxylase, reductase component: HWQ56_10225.
Acetoacetate <=> (R)-3-Hydroxybutanoate. (R)-3-Hydroxybutanoate + NAD+ <=> Acetoacetate + NADH + H+ (R01361, EC 1.1.1.30). Catalysed by 3-hydroxybutyrate dehydrogenase: HWQ56_17665.
1-Dephospho-KDO2-lipid A <=> 1-PEtN-KDO2-lipid A. Phosphatidylethanolamine + 1-Dephospho-KDO2-lipid A <=> Diacylglycerol + 1-PEtN-KDO2-lipid A (R12202, EC 2.7.8.43). Catalysed by lipid A ethanolaminephosphotransferase: HWQ56_22785.
3-Aminopropanal <=> beta-Alanine. 3-Aminopropanal + NAD+ + H2O <=> beta-Alanine + NADH + H+ (R00904, EC 1.2.1.3). Catalysed by aldehyde dehydrogenase (NAD+): HWQ56_16920.
8-Amino-7-(carboxyamino)nonanoate <=> Dethiobiotin. 8-Amino-7-(carboxyamino)nonanoate + ATP <=> Dethiobiotin + ADP + Orthophosphate (R12934, EC 6.3.3.3). Catalysed by dethiobiotin synthetase: bioD.
CDP-4-dehydro-6-deoxy-D-glucose <=> CDP-4-dehydro-3,6-dideoxy-D-glucose. CDP-4-dehydro-3,6-dideoxy-D-glucose + NAD+ + H2O <=> CDP-4-dehydro-6-deoxy-D-glucose + NADH + H+ (R03391, EC 1.17.1.1). Catalysed by CDP-4-dehydro-6-deoxyglucose reductase, E3: HWQ56_01465.
CDP-4-dehydro-6-deoxy-D-glucose <=> CDP-4-dehydro-3,6-dideoxy-D-glucose. CDP-4-dehydro-3,6-dideoxy-D-glucose + NADP+ + H2O <=> CDP-4-dehydro-6-deoxy-D-glucose + NADPH + H+ (R03392, EC 1.17.1.1). Catalysed by CDP-4-dehydro-6-deoxyglucose reductase, E3: HWQ56_01465.
1D-myo-Inositol 3-phosphate <=> myo-Inositol. 1D-myo-Inositol 3-phosphate + H2O <=> myo-Inositol + Orthophosphate (R01187, EC 3.1.3.25). Catalysed by myo-inositol-1(or 4)-monophosphatase: HWQ56_05600.
L-Arginine <=> Agmatine. L-Arginine <=> Agmatine + CO2 (R00566, EC 4.1.1.19). Catalysed by arginine decarboxylase: HWQ56_11715; arginine decarboxylase: speA (HWQ56_03225).
(S)-Malate <=> Pyruvate + CO2. (S)-Malate + NADP+ <=> Pyruvate + CO2 + NADPH + H+ (R00216, EC 1.1.1.40). Catalysed by malate dehydrogenase (oxaloacetate-decarboxylating)(NADP+): HWQ56_02310.
sn-Glycerol 3-phosphate <=> 1-Acyl-sn-glycerol 3-phosphate. sn-Glycerol 3-phosphate + Acyl-CoA <=> 1-Acyl-sn-glycerol 3-phosphate + CoA (R00851, EC 2.3.1.15). Catalysed by glycerol-3-phosphate O-acyltransferase: plsB (HWQ56_22240).
1-Acyl-sn-glycerol 3-phosphate <=> Phosphatidate. Phosphatidate + CoA <=> 1-Acyl-sn-glycerol 3-phosphate + Acyl-CoA (R02241, EC 2.3.1.51). Catalysed by 1-acyl-sn-glycerol-3-phosphate acyltransferase: HWQ56_00055, HWQ56_21090.
(S)-1-Pyrroline-5-carboxylate <=> L-Proline. L-Proline + NAD+ <=> (S)-1-Pyrroline-5-carboxylate + NADH + H+ (R01248, EC 1.5.1.2). Catalysed by pyrroline-5-carboxylate reductase: HWQ56_27100.
N6-Hydroxy-L-lysine <=> N6-Acetyl-N6-hydroxy-L-lysine. Acetyl-CoA + N6-Hydroxy-L-lysine <=> CoA + N6-Acetyl-N6-hydroxy-L-lysine (R03168, EC 2.3.1.102). Catalysed by acetyl CoA:N6-hydroxylysine acetyl transferase: HWQ56_11620.
alpha-Carotene <=> Zeinoxanthin. alpha-Carotene + 2 Reduced ferredoxin + H+ + Oxygen <=> Zeinoxanthin + 2 Oxidized ferredoxin + H2O (R07530, EC 1.14.15.24). Catalysed by beta-carotene 3-hydroxylase: HWQ56_13010.
3-(Methylthio)propanoyl-CoA <=> 3-(Methylthio)acryloyl-CoA. 3-(Methylthio)propanoyl-CoA + Acceptor <=> 3-(Methylthio)acryloyl-CoA + Reduced acceptor (R11130, EC 1.3.99.41). Catalysed by 3-(methylsulfanyl)propanoyl-CoA dehydrogenase: HWQ56_26415, HWQ56_26425.
Canthaxanthin <=> Phoenicoxanthin. Canthaxanthin + 2 Reduced ferredoxin + H+ + Oxygen <=> Phoenicoxanthin + 2 Oxidized ferredoxin + H2O (R07568, EC 1.14.15.24). Catalysed by beta-carotene 3-hydroxylase: HWQ56_13010.
Phoenicoxanthin <=> Astaxanthin. Phoenicoxanthin + 2 Reduced ferredoxin + H+ + Oxygen <=> Astaxanthin + 2 Oxidized ferredoxin + H2O (R07572, EC 1.14.15.24). Catalysed by beta-carotene 3-hydroxylase: HWQ56_13010.
Prephenate <=> 3-(4-Hydroxyphenyl)pyruvate. Prephenate + NAD+ <=> 3-(4-Hydroxyphenyl)pyruvate + CO2 + NADH + H+ (R01728, EC 1.3.1.12). Catalysed by cyclohexadieny/prephenate dehydrogenase / 3-phosphoshikimate 1-carboxyvinyltransferase: HWQ56_21405.
L-Arogenate <=> L-Phenylalanine. L-Arogenate <=> L-Phenylalanine + H2O + CO2 (R00691, EC 4.2.1.51, 4.2.1.91). Catalysed by cyclohexadienyl dehydratase: HWQ56_15240; chorismate mutase / prephenate dehydratase: pheA.
Hexadecanoic acid <=> Palmitoyl-CoA. ATP + Hexadecanoic acid + CoA <=> AMP + Palmitoyl-CoA + Diphosphate (R01280, EC 6.2.1.3). Catalysed by long-chain-fatty-acid---CoA ligase: HWQ56_06405, HWQ56_06415.

Name of this pathway: Metabolic pathways - Pseudomonas eucalypticola
KEGG pathway pez01100
